One subsystem of Silicibacter_pomeroyi_DSS-3_SEED_model (yw595/SEED), a genome-scale metabolic model of Ruegeria pomeroyi: 6 reactions and 9 genes.

1. D-erythrose 4-phosphate:NAD+ oxidoreductase, EC 1.2.1.72
   H2O + NAD + D-Erythrose4-phosphate ⇌ NADH + 2 H+ + 4-Phosphoerythronate  (cytosol)
   Genes: (peg.2770) or (peg.3964) or (peg.606) or (peg.807)

2. pyridoxine 5'-phosphate synthase, EC 2.6.99.2
   1-deoxy-D-xylulose5-phosphate + 3-Amino-2-oxopropyl phosphate → 2 H2O + Phosphate + 2 H+ + Pyridoxine phosphate  (cytosol)
   Genes: peg.3574

3. Pyridoxine 5-phosphate:oxygen oxidoreductase (deaminating), EC 1.4.3.5
   O2 + Pyridoxine phosphate → Pyridoxal phosphate + H2O2  (cytosol)
   Genes: peg.2404

4. Pyridoxamine-5'-phosphate:oxygen oxidoreductase (deaminating), EC 1.4.3.5
   H2O + O2 + Pyridoxamine phosphate → NH3 + Pyridoxal phosphate + H2O2  (cytosol)
   Genes: peg.2404

5. NAD-dependent threonine 4-phosphate dehydrogenase, EC 1.1.1.262
   NAD + 4-(Phosphonooxy)-threonine ⇌ NADH + H+ + 2-Amino-3-oxo-4-phosphonooxybutyrate  (cytosol)
   Genes: (peg.199) or (peg.2848)

6. O-Phospho-4-hydroxy-L-threonine:2-oxoglutarate aminotransferase, EC 2.6.1.52
   2-Oxoglutarate + 4-(Phosphonooxy)-threonine ⇌ L-Glutamate + 2-Oxo-3-hydroxy-4-phosphobutanoate  (cytosol)
   Genes: peg.3219

Genes: peg.2770, peg.3964, peg.606, peg.807, peg.3574, peg.2404, peg.199, peg.2848, peg.3219

Subsystem: Pyridoxin (Vitamin B6) Biosynthesis